One subsystem of Generated from BioCyc Pathway/Genome Database (eriwitt/HelpColForPTools), a genome-scale metabolic model of an organism or community that the file does not name: 3 reactions and 3 genes.

reaction | equation | compartment | EC | gene rule | PMID
Nicotinate-nucleotide:pyrophosphate phosphoribosyltransferase | 5-phospho-alpha-D-ribose 1-diphosphate + quinolinate + 2 H+ -> beta-nicotinate D-ribonucleotide + diphosphate + CO2 | CCO-CYTOSOL | 2.4.2.19 | Swol_0107 | -
ATP:nicotinamide-nucleotide adenylyltransferase | beta-nicotinate D-ribonucleotide + ATP + H+ -> nicotinate adenine dinucleotide + diphosphate | CCO-CYTOSOL | 2.7.7.18 | Swol_1603 | -
Deamido-NAD+:L-glutamine amido-ligase (AMP-forming) | ATP + nicotinate adenine dinucleotide + L-glutamine + H2O -> H+ + L-glutamate + AMP + diphosphate + NAD+ | CCO-CYTOSOL | 6.3.5.1 | Swol_1437 | -

Subsystem: PWY-5653, PYRIDNUCSYN-PWY